GCA_000018045.1 (dienerlab/2026_strain_course): thiamine diphosphate biosynthesis I (E. coli)
Organism: an organism or community that the file does not name
3 reactions and 2 genes.

reaction | equation | compartment | EC | gene rule | PMID
rxn02305_c0: 2-methyl-4-amino-5-hydroxymethylpyrimidine-diphosphate:4-methyl-5-(2-phosphoethyl)-thiazole 2-methyl-4-aminopyridine-5-methenyltransferase | 4-Methyl-5--2-phosphoethyl-thiazole + 4-Amino-2-methyl-5-diphosphomethylpyrimidine => PPi + Thiamine phosphate | cytosol | 2.5.1.3 | CP000822_1_2492 | -
rxn00438_c0: ATP:thiamin-phosphate phosphotransferase | H+ + ATP + Thiamine phosphate => TPP + ADP | cytosol | 2.7.4.16 | CP000822_1_2281 | -
rxn23042_c0: thiamine-phosphate diphosphorylase | H+ + 4-Amino-2-methyl-5-diphosphomethylpyrimidine + 2-(2-Carboxy-4-methylthiazol-5-yl)ethyl phosphate => PPi + CO2 + Thiamine phosphate | cytosol | 2.5.1.3 | CP000822_1_2492 | -